A KEGG organism pathway
Organism: Listeria monocytogenes 08-5578 (serotype 1/2a) (Prokaryotes > Bacteria > Bacilli > Listeria)
The steps and any description are KEGG's general ones. This genome's genes are matched to them by orthology.

## Reactions
- Hydrogen sulfide => L-Cysteine. O-Acetyl-L-serine + Hydrogen sulfide <=> L-Cysteine + Acetate (R00897, EC 2.5.1.47). Catalysed by cysteine synthase: cysK (LM5578_2795).

Name of this pathway: Sulfur cycle - Listeria monocytogenes 08-5578 (serotype 1/2a)
KEGG pathway lmn01320
Class: Pathway map

Sulfur is one of the six most common chemical elements CHNOPS that constitute living organisms. This map shows a biogeochemical cycle of sulfur compounds and how different microorganisms are responsible for chemical transformations under different environments including atmospheric, hydrospheric and lithospheric environments. Details of chemical reactions and responsible enzymes are shown in map00920 for Sulfur metabolism. Here chemical transformations are represented by KEGG modules, including sulfur reduction from elemental sulfur to hydrogen sulfide by sulfur-reducing bacteria and archaea, sulfide oxidation from hydrogen sulfide to elemental sulfur by sulfur-oxidizing phototrophs, sulfur oxidataion from thiosulfate to sulfate by sulfur-oxidizing chemotrophs, dissimilatory sulfate reduction by sulfate-reducing bacteria and archaea, and assimilatory sulfate reduction by both prokaryotes and eukaryotes excluding animals.

## Modules complete in this genome
- Cysteine biosynthesis, serine => cysteine (M00021)
